# De Novo Triacylglycerol Biosynthesis TG(a-25:0/20:0/i-19:0) (PW164836)

Organism: Bos taurus
Category: Metabolic
Propagated by homology from PW039924

## Description
A triglyceride (TG, triacylglycerol, TAG, or triacylglyceride) is an ester derived from glycerol and three fatty acids. Triglycerides are the main constituents of body fat in humans and other animals, as well as vegetable fat. They are also present in the blood to enable the bidirectional transference of adipose fat and blood glucose from the liver, and are a major component of human skin oils. (Wikipedia) De novo biosynthesis of triglycerides is also known as the phosphatidic acid pathway, and it is mainly associated with the liver and adipose tissue. All membrane-localized enzymes are coloured dark green in the image. First, dihydroxyacetone phosphate (or glycerone phosphate) from glycolysis is used by the cytosolic enzyme glycerol-3-phosphate dehydrogenase [NAD(+)] to synthesize sn-glycerol 3-phosphate. Second, the mitochondrial outer membrane enzyme glycerol-3-phosphate acyltransferase esterifies an acyl-group to the sn-1 position of sn-glycerol 3-phosphate to form 1-acyl-sn-glycerol 3-phosphate (lysophosphatidic acid or LPA). The next three steps are localized to the endoplasmic reticulum membrane. The enzyme 1-acyl-sn-glycerol-3-phosphate acyltransferase converts LPA into phosphatidic acid (1,2-diacyl-sn-glycerol 3-phosphate) by esterifying an acyl-group to the sn-2 position of the glycerol backbone. Next, magnesium-dependent phosphatidate phosphatase catalyzes the conversion of phosphatidic acid into diacylglycerol. Last, the enzyme diacylglycerol O-acyltransferase synthesizes triacylglycerol from diacylglycerol and a fatty acyl-CoA.

## Proteins
Glycerol-3-phosphate dehydrogenase [NAD(+)], cytoplasmic (GPD1, Q5EA88)

## Metabolites
Anteisopentacosanoyl-CoA; Coenzyme A; DG(a-25:0/20:0/0:0); Dihydroxyacetone phosphate; Eicosanoyl-CoA; Glycerol 3-phosphate; Hydrogen Ion; Isononadecanoyl-CoA; LysoPA(a-25:0/0:0); NAD; NADH; PA(a-25:0/20:0); Phosphate; TG(a-25:0/20:0/i-19:0); Water

## Reactions among these elements
1. Dihydroxyacetone phosphate + NADH => Glycerol 3-phosphate + NAD; catalyst: Glycerol-3-phosphate dehydrogenase [NAD(+)], cytoplasmic (GPD1)
2. Anteisopentacosanoyl-CoA + Glycerol 3-phosphate => Coenzyme A + LysoPA(a-25:0/0:0); catalyst: Glycerol-3-phosphate acyltransferase (GNPAT)
3. LysoPA(a-25:0/0:0) + Eicosanoyl-CoA => Coenzyme A + PA(a-25:0/20:0); catalyst: 1-Acyl-sn-glycerol-3-phosphate acyltransferase
4. PA(a-25:0/20:0) + Water => DG(a-25:0/20:0/0:0) + Phosphate; catalyst: Phosphatidate phosphatase
5. DG(a-25:0/20:0/0:0) + Isononadecanoyl-CoA => TG(a-25:0/20:0/i-19:0) + Coenzyme A; catalyst: Diacylglycerol O-acyltransferase